One subsystem of BiGGr 562_61628, a genome-scale metabolic model of Escherichia coli (genome 562.61628): 268 reactions and 8 genes (part 1 of 2).
The model file names no subsystems; reactions are grouped by the subsystem or pathway that their identifiers have in BiGG, VMH, KEGG or MetaCyc, so a group may be only a fragment of its pathway.

reaction | equation | compartment | EC | gene rule | PMID
meso-2,6-Diaminoheptanedioate transport via diffusion (extracellular to periplasm) | meso-2,6-diaminopimelic acid dizwitterion [extracellular space] ⇌ meso-2,6-diaminopimelic acid dizwitterion [periplasm] | several | - | BDJGFDGB_02419 or BDJGFDGB_03133 or BDJGFDGB_03626 or BDJGFDGB_04749 | -
3-hydroxycinnamic acid transport via diffusion (extracellular to periplasm) | trans-3-coumarate [extracellular space] ⇌ trans-3-coumarate [periplasm] | several | - | BDJGFDGB_02419 or BDJGFDGB_03133 or BDJGFDGB_03626 or BDJGFDGB_04749 | -
3-(3-hydroxyphenyl)propionate transport via diffusion (extracellular to periplasm) | 3-(3-hydroxyphenyl)propanoate [extracellular space] ⇌ 3-(3-hydroxyphenyl)propanoate [periplasm] | several | - | BDJGFDGB_03133 or BDJGFDGB_03626 or BDJGFDGB_04749 or BDJGFDGB_02419 | -
Acetate transport via diffusion (extracellular to periplasm) | acetate [extracellular space] ⇌ acetate [periplasm] | several | - | BDJGFDGB_02419 or BDJGFDGB_03133 or BDJGFDGB_03626 or BDJGFDGB_04749 | -
acetaldehyde transport via diffusion (extracellular to periplasm) | acetaldehyde [extracellular space] ⇌ acetaldehyde [periplasm] | several | - | BDJGFDGB_02419 or BDJGFDGB_03133 or BDJGFDGB_03626 or BDJGFDGB_04749 | -
N-acetyl-D-mannosamine transport via diffusion (extracellular to periplasm) | N-acetyl-D-mannosamine [extracellular space] ⇌ N-acetyl-D-mannosamine [periplasm] | several | - | BDJGFDGB_04749 or BDJGFDGB_02419 or BDJGFDGB_03133 or BDJGFDGB_03626 | -
L-glutamate transport via diffusion (extracellular to periplasm) | L-glutamate(1-) [extracellular space] ⇌ L-glutamate(1-) [periplasm] | several | - | BDJGFDGB_02419 or BDJGFDGB_03133 or BDJGFDGB_03626 or BDJGFDGB_04749 | -
Glycine transport via diffusion (extracellular to periplasm) | glycine [extracellular space] ⇌ glycine [periplasm] | several | - | BDJGFDGB_02419 or BDJGFDGB_03133 or BDJGFDGB_03626 or BDJGFDGB_04749 | -
Glyceraldehyde transport via diffusion (extracellular to periplasm) | D-glyceraldehyde [extracellular space] ⇌ D-glyceraldehyde [periplasm] | several | - | BDJGFDGB_02419 or BDJGFDGB_03133 or BDJGFDGB_03626 or BDJGFDGB_04749 | -
Glycine betaine transport via diffusion (extracellular to periplasm) | glycine betaine [extracellular space] ⇌ glycine betaine [periplasm] | several | - | BDJGFDGB_02419 or BDJGFDGB_03133 or BDJGFDGB_03626 or BDJGFDGB_04749 | -
glycerol transport via diffusion (extracellular to periplasm) | glycerol [extracellular space] ⇌ glycerol [periplasm] | several | - | BDJGFDGB_02419 or BDJGFDGB_03133 or BDJGFDGB_03626 or BDJGFDGB_04749 | -
Glycerol-3-phosphate transport via diffusion (extracellular to periplasm) | sn-glycerol 3-phosphate(2-) [extracellular space] ⇌ sn-glycerol 3-phosphate(2-) [periplasm] | several | - | BDJGFDGB_02419 or BDJGFDGB_03133 or BDJGFDGB_03626 or BDJGFDGB_04749 | -
glycolate transport via diffusion (extracellular to periplasm) | glycolate [extracellular space] ⇌ glycolate [periplasm] | several | - | BDJGFDGB_02419 or BDJGFDGB_03133 or BDJGFDGB_03626 or BDJGFDGB_04749 | -
GTP transport via diffusion (extracellular to periplasm) | GTP(4-) [extracellular space] ⇌ GTP(4-) [periplasm] | several | - | BDJGFDGB_03626 or BDJGFDGB_04749 or BDJGFDGB_02419 or BDJGFDGB_03133 | -
proton transport via diffusion (extracellular to periplasm) | hydron [extracellular space] ⇌ hydron [periplasm] | several | - | BDJGFDGB_02419 or BDJGFDGB_03133 or BDJGFDGB_03626 or BDJGFDGB_04749 | -
hydrogen transport via diffusion (extracellular to periplasm) | dihydrogen [extracellular space] ⇌ dihydrogen [periplasm] | several | - | BDJGFDGB_02419 or BDJGFDGB_03133 or BDJGFDGB_03626 or BDJGFDGB_04749 | -
H2O transport via diffusion (extracellular to periplasm) | water [extracellular space] ⇌ water [periplasm] | several | - | BDJGFDGB_01465 or BDJGFDGB_03155 or BDJGFDGB_04749 or BDJGFDGB_02419 or BDJGFDGB_03626 or BDJGFDGB_03133 | -
1,5-Diaminopentane transport via diffusion (extracellular to periplasm) | cadaverine(2+) [extracellular space] ⇌ cadaverine(2+) [periplasm] | several | - | BDJGFDGB_02419 or BDJGFDGB_03133 or BDJGFDGB_03626 or BDJGFDGB_04749 | -
(S)-Propane-1,2-diol transport via diffusion (extracellular to periplasm) | (S)-propane-1,2-diol [extracellular space] ⇌ (S)-propane-1,2-diol [periplasm] | several | - | BDJGFDGB_02419 or BDJGFDGB_03133 or BDJGFDGB_03626 or BDJGFDGB_04749 | -
2-dehydro-3-deoxy-D-gluconate transport via diffusion (extracellular to periplasm) | 2-dehydro-3-deoxy-D-gluconate [extracellular space] ⇌ 2-dehydro-3-deoxy-D-gluconate [periplasm] | several | - | BDJGFDGB_02419 or BDJGFDGB_03133 or BDJGFDGB_03626 or BDJGFDGB_04749 | -
D-galacturonate transport via diffusion (extracellular to periplasm) | aldehydo-D-galacturonate [extracellular space] ⇌ aldehydo-D-galacturonate [periplasm] | several | - | BDJGFDGB_02419 or BDJGFDGB_03133 or BDJGFDGB_03626 or BDJGFDGB_04749 | -
D-galactose transport via diffusion (extracellular to periplasm) | alpha-D-galactose [extracellular space] ⇌ alpha-D-galactose [periplasm] | several | - | BDJGFDGB_02419 or BDJGFDGB_03133 or BDJGFDGB_03626 or BDJGFDGB_04749 | -
D-galactarte transport via diffusion (extracellular to periplasm) | galactarate(2-) [extracellular space] ⇌ galactarate(2-) [periplasm] | several | - | BDJGFDGB_02419 or BDJGFDGB_03133 or BDJGFDGB_03626 or BDJGFDGB_04749 | -
D-galactonate transport via diffusion (extracellular to periplasm) | D-galactonate [extracellular space] ⇌ D-galactonate [periplasm] | several | - | BDJGFDGB_02419 or BDJGFDGB_03133 or BDJGFDGB_03626 or BDJGFDGB_04749 | -
Galactitol transport via diffusion (extracellular to periplasm) | galactitol [extracellular space] ⇌ galactitol [periplasm] | several | - | BDJGFDGB_02419 or BDJGFDGB_03133 or BDJGFDGB_03626 or BDJGFDGB_04749 | -
D-glucosamine transport via diffusion (extracellular to periplasm) | 2-ammonio-2-deoxy-D-glucopyranose [extracellular space] ⇌ 2-ammonio-2-deoxy-D-glucopyranose [periplasm] | several | - | BDJGFDGB_02419 or BDJGFDGB_03133 or BDJGFDGB_03626 or BDJGFDGB_04749 | -
gamma-butyrobetaine transport via diffusion (extracellular to periplasm) | 4-(trimethylammonio)butanoate [extracellular space] ⇌ 4-(trimethylammonio)butanoate [periplasm] | several | - | BDJGFDGB_02419 or BDJGFDGB_03133 or BDJGFDGB_03626 or BDJGFDGB_04749 | -
Indole transport via diffusion (extracellular to periplasm) | 3H-indole [extracellular space] ⇌ 3H-indole [periplasm] | several | - | BDJGFDGB_02419 or BDJGFDGB_03133 or BDJGFDGB_03626 or BDJGFDGB_04749 | -
L-lactate transport via diffusion (extracellular to periplasm) | (S)-lactate [extracellular space] ⇌ (S)-lactate [periplasm] | several | - | BDJGFDGB_03133 or BDJGFDGB_03626 or BDJGFDGB_04749 or BDJGFDGB_02419 | -
L-histidine transport via diffusion (extracellular to periplasm) | L-histidine zwitterion [extracellular space] ⇌ L-histidine zwitterion [periplasm] | several | - | BDJGFDGB_02419 or BDJGFDGB_03133 or BDJGFDGB_03626 or BDJGFDGB_04749 | -
Hexanoate transport via diffusion (extracellular to periplasm) | hexanoate [extracellular space] ⇌ hexanoate [periplasm] | several | - | BDJGFDGB_02419 or BDJGFDGB_03133 or BDJGFDGB_03626 or BDJGFDGB_04749 | -
Hypoxanthine transport via diffusion (extracellular to periplasm) | hypoxanthine [extracellular space] ⇌ hypoxanthine [periplasm] | several | - | BDJGFDGB_04749 or BDJGFDGB_02419 or BDJGFDGB_03133 or BDJGFDGB_03626 | -
L-idonate transport via diffusion (extracellular to periplasm) | L-idonate [extracellular space] ⇌ L-idonate [periplasm] | several | - | BDJGFDGB_02419 or BDJGFDGB_03133 or BDJGFDGB_03626 or BDJGFDGB_04749 | -
L-isoleucine transport via diffusion (extracellular to periplasm) | L-isoleucine zwitterion [extracellular space] ⇌ L-isoleucine zwitterion [periplasm] | several | - | BDJGFDGB_02419 or BDJGFDGB_03133 or BDJGFDGB_03626 or BDJGFDGB_04749 | -
inositol transport via diffusion (extracellular to periplasm) | myo-inositol [extracellular space] ⇌ myo-inositol [periplasm] | several | - | BDJGFDGB_02419 or BDJGFDGB_03133 or BDJGFDGB_03626 or BDJGFDGB_04749 | -
potassium transport via diffusion (extracellular to periplasm) | potassium(1+) [extracellular space] ⇌ potassium(1+) [periplasm] | several | - | BDJGFDGB_02419 or BDJGFDGB_03133 or BDJGFDGB_03626 or BDJGFDGB_04749 | -
D-glucarate transport via diffusion (extracellular to periplasm) | D-glucarate(2-) [extracellular space] ⇌ D-glucarate(2-) [periplasm] | several | - | BDJGFDGB_02419 or BDJGFDGB_03133 or BDJGFDGB_03626 or BDJGFDGB_04749 | -
D-gluconate transport via diffusion (extracellular to periplasm) | D-gluconate [extracellular space] ⇌ D-gluconate [periplasm] | several | - | BDJGFDGB_02419 or BDJGFDGB_03133 or BDJGFDGB_03626 or BDJGFDGB_04749 | -
D-glucuronat transport via diffusion (extracellular to periplasm) | D-glucopyranuronate [extracellular space] ⇌ D-glucopyranuronate [periplasm] | several | - | BDJGFDGB_02419 or BDJGFDGB_03133 or BDJGFDGB_03626 or BDJGFDGB_04749 | -
L-glutamine transport via diffusion (extracellular to periplasm) | L-glutamine [extracellular space] ⇌ L-glutamine [periplasm] | several | - | BDJGFDGB_03133 or BDJGFDGB_03626 or BDJGFDGB_04749 or BDJGFDGB_02419 | -
oxygen transport via diffusion (extracellular to periplasm) | dioxygen [extracellular space] ⇌ dioxygen [periplasm] | several | - | BDJGFDGB_02419 or BDJGFDGB_03133 or BDJGFDGB_03626 or BDJGFDGB_04749 | -
Octanoate transport via diffusion (extracellular to periplasm) | octanoate [extracellular space] ⇌ octanoate [periplasm] | several | - | BDJGFDGB_02419 or BDJGFDGB_03133 or BDJGFDGB_03626 or BDJGFDGB_04749 | -
D-lactate transport via diffusion (extracellular to periplasm) | (R)-lactate [extracellular space] ⇌ (R)-lactate [periplasm] | several | - | BDJGFDGB_02419 or BDJGFDGB_03133 or BDJGFDGB_03626 or BDJGFDGB_04749 | -
ornithine transport via diffusion (extracellular to periplasm) | L-ornithinium(1+) [extracellular space] ⇌ L-ornithinium(1+) [periplasm] | several | - | BDJGFDGB_02419 or BDJGFDGB_03133 or BDJGFDGB_03626 or BDJGFDGB_04749 | -
fructoselysine transporter via diffusion (extracellular) | fructosyllysine(1+) [extracellular space] ⇌ fructosyllysine(1+) [periplasm] | several | - | BDJGFDGB_02419 or BDJGFDGB_03133 or BDJGFDGB_03626 or BDJGFDGB_04749 | -
glucose transport via diffusion (extracellular to periplasm) | D-glucopyranose [extracellular space] → D-glucopyranose [periplasm] | several | - | BDJGFDGB_01658 | -
L-aspartate transport via diffusion (extracellular to periplasm) | L-aspartate(1-) [extracellular space] ⇌ L-aspartate(1-) [periplasm] | several | - | BDJGFDGB_02419 or BDJGFDGB_03133 or BDJGFDGB_03626 or BDJGFDGB_04749 | -
L-phenylalanine transport via diffusion (extracellular to periplasm) | L-phenylalanine zwitterion [extracellular space] ⇌ L-phenylalanine zwitterion [periplasm] | several | - | BDJGFDGB_02419 or BDJGFDGB_03133 or BDJGFDGB_03626 or BDJGFDGB_04749 | -
phosphate transport via diffusion (extracellular to periplasm) | hydrogenphosphate [extracellular space] ⇌ hydrogenphosphate [periplasm] | several | - | BDJGFDGB_02419 or BDJGFDGB_03133 or BDJGFDGB_03626 or BDJGFDGB_04749 | -
L-rhamnose transport via diffusion (extracellular to periplasm) | L-rhamnopyranose [extracellular space] ⇌ L-rhamnopyranose [periplasm] | several | - | BDJGFDGB_02419 or BDJGFDGB_04749 or BDJGFDGB_03133 or BDJGFDGB_03626 | -
Lactose transport via diffusion (extracellular to periplasm) | lactose [extracellular space] ⇌ lactose [periplasm] | several | - | BDJGFDGB_02419 or BDJGFDGB_03133 or BDJGFDGB_03626 or BDJGFDGB_04749 | -
L-leucine transport via diffusion (extracellular to periplasm) | L-leucine zwitterion [extracellular space] ⇌ L-leucine zwitterion [periplasm] | several | - | BDJGFDGB_02419 or BDJGFDGB_03133 or BDJGFDGB_03626 or BDJGFDGB_04749 | -
L-lysine transport via diffusion (extracellular to periplasm) | L-lysinium(1+) [extracellular space] ⇌ L-lysinium(1+) [periplasm] | several | - | BDJGFDGB_02419 or BDJGFDGB_03133 or BDJGFDGB_03626 or BDJGFDGB_04749 | -
L-Lyxose transport via diffusion (extracellular to periplasm) | L-lyxopyranose [extracellular space] ⇌ L-lyxopyranose [periplasm] | several | - | BDJGFDGB_02419 or BDJGFDGB_03133 or BDJGFDGB_03626 or BDJGFDGB_04749 | -
D-mannose transport via diffusion (extracellular to periplasm) | D-mannopyranose [extracellular space] ⇌ D-mannopyranose [periplasm] | several | - | BDJGFDGB_02419 or BDJGFDGB_03133 or BDJGFDGB_03626 or BDJGFDGB_04749 | -
Mannose 6-phosphate transport via diffusion (extracellular to periplasm) | alpha-D-mannose 6-phosphate(2-) [extracellular space] ⇌ alpha-D-mannose 6-phosphate(2-) [periplasm] | several | - | BDJGFDGB_04749 or BDJGFDGB_02419 or BDJGFDGB_03133 or BDJGFDGB_03626 | -
melibiose transport via diffusion (extracellular to periplasm) | melibiose [extracellular space] ⇌ melibiose [periplasm] | several | - | BDJGFDGB_02419 or BDJGFDGB_03133 or BDJGFDGB_03626 or BDJGFDGB_04749 | -
Dimethyl sulfoxide transport via diffusion (extracellular to periplasm) | dimethyl sulfoxide [extracellular space] ⇌ dimethyl sulfoxide [periplasm] | several | - | BDJGFDGB_02419 or BDJGFDGB_03133 or BDJGFDGB_03626 or BDJGFDGB_04749 | -
D-fructose transport via diffusion (extracellular to periplasm) | beta-D-fructofuranose [extracellular space] ⇌ beta-D-fructofuranose [periplasm] | several | - | BDJGFDGB_02419 or BDJGFDGB_03133 or BDJGFDGB_03626 or BDJGFDGB_04749 | -
L-fucose transport via diffusion (extracellular to periplasm) | alpha-L-fucose [extracellular space] ⇌ alpha-L-fucose [periplasm] | several | - | BDJGFDGB_02419 or BDJGFDGB_03133 or BDJGFDGB_03626 or BDJGFDGB_04749 | -
Fumarate transport via diffusion (extracellular to periplasm) | fumarate(2-) [extracellular space] ⇌ fumarate(2-) [periplasm] | several | - | BDJGFDGB_02419 or BDJGFDGB_03133 or BDJGFDGB_03626 or BDJGFDGB_04749 | -
iron (II) transport via diffusion (extracellular to periplasm) | iron(2+) [extracellular space] ⇌ iron(2+) [periplasm] | several | - | BDJGFDGB_03626 or BDJGFDGB_04749 or BDJGFDGB_02419 or BDJGFDGB_03133 | -
NMN transport via diffusion (extracellular to periplasm) | NMN(-) [extracellular space] ⇌ NMN(-) [periplasm] | several | - | BDJGFDGB_02419 or BDJGFDGB_03133 or BDJGFDGB_03626 or BDJGFDGB_04749 | -
nitrite transport via diffusion (extracellular to periplasm) | nitrite [extracellular space] ⇌ nitrite [periplasm] | several | - | BDJGFDGB_02419 or BDJGFDGB_03133 or BDJGFDGB_03626 or BDJGFDGB_04749 | -
23cAMP transport via diffusion (extracellular to periplasm) | 2',3'-cyclic AMP(1-) [extracellular space] ⇌ 2',3'-cyclic AMP(1-) [periplasm] | several | - | BDJGFDGB_02419 or BDJGFDGB_03133 or BDJGFDGB_03626 or BDJGFDGB_04749 | -
23cCMP transport via diffusion (extracellular to periplasm) | 2',3'-cyclic CMP(1-) [extracellular space] ⇌ 2',3'-cyclic CMP(1-) [periplasm] | several | - | BDJGFDGB_02419 or BDJGFDGB_03133 or BDJGFDGB_03626 or BDJGFDGB_04749 | -
23cUMP transport via diffusion (extracellular to periplasm) | 2',3'-cyclic UMP(1-) [extracellular space] ⇌ 2',3'-cyclic UMP(1-) [periplasm] | several | - | BDJGFDGB_02419 or BDJGFDGB_03133 or BDJGFDGB_03626 or BDJGFDGB_04749 | -
23cGMP transport via diffusion (extracellular to periplasm) | 2',3'-cyclic GMP(1-) [extracellular space] ⇌ 2',3'-cyclic GMP(1-) [periplasm] | several | - | BDJGFDGB_02419 or BDJGFDGB_03133 or BDJGFDGB_03626 or BDJGFDGB_04749 | -
3AMP transport via diffusion (extracellular to periplasm) | 3'-AMP(2-) [extracellular space] ⇌ 3'-AMP(2-) [periplasm] | several | - | BDJGFDGB_02419 or BDJGFDGB_03133 or BDJGFDGB_03626 or BDJGFDGB_04749 | -
3CMP transport via diffusion (extracellular to periplasm) | 3'-CMP(2-) [extracellular space] ⇌ 3'-CMP(2-) [periplasm] | several | - | BDJGFDGB_02419 or BDJGFDGB_03133 or BDJGFDGB_03626 or BDJGFDGB_04749 | -
GDP transport via diffusion (extracellular to periplasm) | GDP(3-) [extracellular space] ⇌ GDP(3-) [periplasm] | several | - | BDJGFDGB_03133 or BDJGFDGB_03626 or BDJGFDGB_04749 or BDJGFDGB_02419 | -
Trimethylamine transport via diffusion (extracellular to periplasm) | trimethylammonium [extracellular space] ⇌ trimethylammonium [periplasm] | several | - | BDJGFDGB_02419 or BDJGFDGB_03133 or BDJGFDGB_03626 or BDJGFDGB_04749 | -
Trimethylamine N-oxide transport via diffusion (extracellular to periplasm) | trimethylamine N-oxide [extracellular space] ⇌ trimethylamine N-oxide [periplasm] | several | - | BDJGFDGB_02419 or BDJGFDGB_03133 or BDJGFDGB_03626 or BDJGFDGB_04749 | -
trehalose transport via diffusion (extracellular to periplasm) | alpha,alpha-trehalose [extracellular space] ⇌ alpha,alpha-trehalose [periplasm] | several | - | BDJGFDGB_02419 or BDJGFDGB_03133 or BDJGFDGB_03626 or BDJGFDGB_04749 | -
L-tryptophan transport via diffusion (extracellular to periplasm) | L-tryptophan zwitterion [extracellular space] ⇌ L-tryptophan zwitterion [periplasm] | several | - | BDJGFDGB_02419 or BDJGFDGB_03133 or BDJGFDGB_03626 or BDJGFDGB_04749 | -
Pantothenate transport via diffusion (extracellular to periplasm) | (R)-pantothenate [extracellular space] ⇌ (R)-pantothenate [periplasm] | several | - | BDJGFDGB_02419 or BDJGFDGB_03133 or BDJGFDGB_03626 or BDJGFDGB_04749 | -
L-tyrosine transport via diffusion (extracellular to periplasm) | L-tyrosine [extracellular space] ⇌ L-tyrosine [periplasm] | several | - | BDJGFDGB_02419 or BDJGFDGB_03133 or BDJGFDGB_03626 or BDJGFDGB_04749 | -
uracil transport via diffusion (extracellular to periplasm) | uracil [extracellular space] ⇌ uracil [periplasm] | several | - | BDJGFDGB_02419 or BDJGFDGB_03133 or BDJGFDGB_03626 or BDJGFDGB_04749 | -
Urea transport via diffusion (extracellular to periplasm) | carbamimidic acid [extracellular space] ⇌ carbamimidic acid [periplasm] | several | - | BDJGFDGB_02419 or BDJGFDGB_03133 or BDJGFDGB_03626 or BDJGFDGB_04749 | -
ethanesulfonate transport via diffusion (extracellular to periplasm) | ethanesulfonate [extracellular space] ⇌ ethanesulfonate [periplasm] | several | - | BDJGFDGB_02419 or BDJGFDGB_03133 or BDJGFDGB_03626 or BDJGFDGB_04749 | -
butanesulfonate transport via diffusion (extracellular to periplasm) | butane-1-sulfonate [extracellular space] ⇌ butane-1-sulfonate [periplasm] | several | - | BDJGFDGB_02419 or BDJGFDGB_03133 or BDJGFDGB_03626 or BDJGFDGB_04749 | -
lipoate transport via diffusion (extracellular to periplasm) | (R)-lipoic acid [extracellular space] ⇌ (R)-lipoic acid [periplasm] | several | - | BDJGFDGB_03626 or BDJGFDGB_04749 or BDJGFDGB_03133 or BDJGFDGB_02419 | -
L-valine transport via diffusion (extracellular to periplasm) | L-valine zwitterion [extracellular space] ⇌ L-valine zwitterion [periplasm] | several | - | BDJGFDGB_02419 or BDJGFDGB_03133 or BDJGFDGB_03626 or BDJGFDGB_04749 | -
xanthine transport via diffusion (extracellular to periplasm) | 7H-xanthine [extracellular space] ⇌ 7H-xanthine [periplasm] | several | - | BDJGFDGB_02419 or BDJGFDGB_03133 or BDJGFDGB_03626 or BDJGFDGB_04749 | -
D-xylose transport via diffusion (extracellular to periplasm) | D-xylopyranose [extracellular space] ⇌ D-xylopyranose [periplasm] | several | - | BDJGFDGB_02419 or BDJGFDGB_03133 or BDJGFDGB_03626 or BDJGFDGB_04749 | -
3-phenylpropionate transport via diffusion (extracellular to periplasm) | 3-phenylpropionate [extracellular space] ⇌ 3-phenylpropionate [periplasm] | several | - | BDJGFDGB_02419 or BDJGFDGB_03133 or BDJGFDGB_03626 or BDJGFDGB_04749 | -
4-aminobutyrate transport via diffusion (extracellular to periplasm) | gamma-aminobutyric acid [extracellular space] ⇌ gamma-aminobutyric acid [periplasm] | several | - | BDJGFDGB_02419 or BDJGFDGB_03133 or BDJGFDGB_03626 or BDJGFDGB_04749 | -
Phosphonate transport via diffusion (extracellular to periplasm) | hydrogenphosphite [extracellular space] ⇌ hydrogenphosphite [periplasm] | several | - | BDJGFDGB_02419 or BDJGFDGB_03133 or BDJGFDGB_03626 or BDJGFDGB_04749 | -
beta D-galactose transport via diffusion (extracellular to periplasm) | beta-D-galactose [extracellular space] ⇌ beta-D-galactose [periplasm] | several | - | BDJGFDGB_04749 or BDJGFDGB_02419 or BDJGFDGB_03133 or BDJGFDGB_03626 | -
putrescine transport via diffusion (extracellular to periplasm) | 1,4-butanediammonium [extracellular space] ⇌ 1,4-butanediammonium [periplasm] | several | - | BDJGFDGB_02419 or BDJGFDGB_03133 or BDJGFDGB_03626 or BDJGFDGB_04749 | -
pyruvate transport via diffusion (extracellular to periplasm) | pyruvate [extracellular space] ⇌ pyruvate [periplasm] | several | - | BDJGFDGB_02419 or BDJGFDGB_03133 or BDJGFDGB_03626 or BDJGFDGB_04749 | -
sulfoaceate transport via diffusion (extracellular to periplasm) | sulfonatoacetate [extracellular space] ⇌ sulfonatoacetate [periplasm] | several | - | BDJGFDGB_03626 or BDJGFDGB_04749 or BDJGFDGB_02419 or BDJGFDGB_03133 | -
D-serine transport via diffusion (extracellular to periplasm) | D-serine [extracellular space] ⇌ D-serine [periplasm] | several | - | BDJGFDGB_02419 or BDJGFDGB_03133 or BDJGFDGB_03626 or BDJGFDGB_04749 | -
L-serine transport via diffusion (extracellular to periplasm) | L-serine [extracellular space] ⇌ L-serine [periplasm] | several | - | BDJGFDGB_02419 or BDJGFDGB_03133 or BDJGFDGB_03626 or BDJGFDGB_04749 | -
nitric oxide transport via diffusion (extracellular to periplasm) | nitric oxide [extracellular space] ⇌ nitric oxide [periplasm] | several | - | BDJGFDGB_02419 or BDJGFDGB_03133 or BDJGFDGB_03626 or BDJGFDGB_04749 | -
nitrious oxide transport via diffusion (extracellular to periplasm) | dinitrogen oxide [extracellular space] ⇌ dinitrogen oxide [periplasm] | several | - | BDJGFDGB_02419 or BDJGFDGB_03133 or BDJGFDGB_03626 or BDJGFDGB_04749 | -
phenethylamine transport via diffusion (extracellular to periplasm) | 2-phenylethanaminium [extracellular space] ⇌ 2-phenylethanaminium [periplasm] | several | - | BDJGFDGB_02419 or BDJGFDGB_03133 or BDJGFDGB_03626 or BDJGFDGB_04749 | -
phenethylacetaldehyde transport via diffusion (extracellular to periplasm) | phenylacetaldehyde [extracellular space] ⇌ phenylacetaldehyde [periplasm] | several | - | BDJGFDGB_02419 or BDJGFDGB_03133 or BDJGFDGB_03626 or BDJGFDGB_04749 | -
N-acetyl-D-galactosamine 1-phosphate transport via diffusion (extracellular to periplasm) | N-acetyl-alpha-D-galactosamine 1-phosphate(2-) [extracellular space] ⇌ N-acetyl-alpha-D-galactosamine 1-phosphate(2-) [periplasm] | several | - | BDJGFDGB_02419 or BDJGFDGB_03133 or BDJGFDGB_03626 or BDJGFDGB_04749 | -
N-acetyl-D-galactosamine transport via diffusion (extracellular to periplasm) | N-acetyl-alpha-D-galactosamine [extracellular space] ⇌ N-acetyl-alpha-D-galactosamine [periplasm] | several | - | BDJGFDGB_02419 or BDJGFDGB_03133 or BDJGFDGB_03626 or BDJGFDGB_04749 | -
D-glucuronate 1-phosphate transport via diffusion (extracellular to periplasm) | 1-phosphonato-alpha-D-glucuronate(3-) [extracellular space] ⇌ 1-phosphonato-alpha-D-glucuronate(3-) [periplasm] | several | - | BDJGFDGB_02419 or BDJGFDGB_03133 or BDJGFDGB_03626 or BDJGFDGB_04749 | -
UDP-D-glucuronate transport via diffusion (extracellular to periplasm) | UDP-alpha-D-glucuronate(3-) [extracellular space] ⇌ UDP-alpha-D-glucuronate(3-) [periplasm] | several | - | BDJGFDGB_02419 or BDJGFDGB_03133 or BDJGFDGB_03626 or BDJGFDGB_04749 | -
isethionate transport via diffusion (extracellular to periplasm) | isethionate [extracellular space] ⇌ isethionate [periplasm] | several | - | BDJGFDGB_02419 or BDJGFDGB_03133 or BDJGFDGB_03626 or BDJGFDGB_04749 | -
UDPglucose transport via diffusion (extracellular to periplasm) | UDP-alpha-D-glucose(2-) [extracellular space] ⇌ UDP-alpha-D-glucose(2-) [periplasm] | several | - | BDJGFDGB_02419 or BDJGFDGB_03133 or BDJGFDGB_03626 or BDJGFDGB_04749 | -
UDPgalactose transport via diffusion (extracellular to periplasm) | UDP-alpha-D-galactose(2-) [extracellular space] ⇌ UDP-alpha-D-galactose(2-) [periplasm] | several | - | BDJGFDGB_03133 or BDJGFDGB_03626 or BDJGFDGB_04749 or BDJGFDGB_02419 | -
N-acetyl-D-glucosamine 1-phosphate transport via diffusion (extracellular to periplasm) | N-acetyl-alpha-D-glucosamine 1-phosphate(2-) [extracellular space] ⇌ N-acetyl-alpha-D-glucosamine 1-phosphate(2-) [periplasm] | several | - | BDJGFDGB_02419 or BDJGFDGB_03133 or BDJGFDGB_03626 or BDJGFDGB_04749 | -
UDP-N-acetyl-D-glucosamine transport via diffusion (extracellular to periplasm) | UDP-N-acetyl-alpha-D-glucosamine(2-) [extracellular space] ⇌ UDP-N-acetyl-alpha-D-glucosamine(2-) [periplasm] | several | - | BDJGFDGB_02419 or BDJGFDGB_03133 or BDJGFDGB_03626 or BDJGFDGB_04749 | -
UDP-N-acetyl-D-galactosamine transport via diffusion (extracellular to periplasm) | UDP-N-acetyl-alpha-D-galactosamine(2-) [extracellular space] ⇌ UDP-N-acetyl-alpha-D-galactosamine(2-) [periplasm] | several | - | BDJGFDGB_02419 or BDJGFDGB_03133 or BDJGFDGB_03626 or BDJGFDGB_04749 | -
Cyanide transport via diffusion (extracellular to periplasm) | hydrogen cyanide [extracellular space] ⇌ hydrogen cyanide [periplasm] | several | - | BDJGFDGB_02419 or BDJGFDGB_03133 or BDJGFDGB_03626 or BDJGFDGB_04749 | -
sulfite transport via diffusion (extracellular to periplasm) | sulfite [extracellular space] ⇌ sulfite [periplasm] | several | - | BDJGFDGB_02419 or BDJGFDGB_03133 or BDJGFDGB_03626 or BDJGFDGB_04749 | -
Thiocyanate transport via diffusion (extracellular to periplasm) | thiocyanate [extracellular space] ⇌ thiocyanate [periplasm] | several | - | BDJGFDGB_02419 or BDJGFDGB_03133 or BDJGFDGB_03626 or BDJGFDGB_04749 | -
L-methionine S-oxide diffusion (extracellular) | L-methionine (S)-S-oxide [extracellular space] ⇌ L-methionine (S)-S-oxide [periplasm] | several | - | BDJGFDGB_02419 or BDJGFDGB_03133 or BDJGFDGB_03626 or BDJGFDGB_04749 | -
L-methionine R-oxide diffusion (extracellular) | L-methionine (R)-S-oxide [extracellular space] ⇌ L-methionine (R)-S-oxide [periplasm] | several | - | BDJGFDGB_02419 or BDJGFDGB_03133 or BDJGFDGB_03626 or BDJGFDGB_04749 | -
3UMP transport via diffusion (extracellular to periplasm) | 3'-UMP(2-) [extracellular space] ⇌ 3'-UMP(2-) [periplasm] | several | - | BDJGFDGB_02419 or BDJGFDGB_03133 or BDJGFDGB_03626 or BDJGFDGB_04749 | -
methanesulfonate transport via diffusion (extracellular to periplasm) | methanesulfonate [extracellular space] ⇌ methanesulfonate [periplasm] | several | - | BDJGFDGB_02419 or BDJGFDGB_03133 or BDJGFDGB_03626 or BDJGFDGB_04749 | -
3GMP transport via diffusion (extracellular to periplasm) | guanosine 3'-monophosphate(2-) [extracellular space] ⇌ guanosine 3'-monophosphate(2-) [periplasm] | several | - | BDJGFDGB_02419 or BDJGFDGB_03133 or BDJGFDGB_03626 or BDJGFDGB_04749 | -
sulfate transport via diffusion (extracellular to periplasm) | sulfate [extracellular space] ⇌ sulfate [periplasm] | several | - | BDJGFDGB_02419 or BDJGFDGB_03133 or BDJGFDGB_03626 or BDJGFDGB_04749 | -
dopamine transport via diffusion (extracellular to periplasm) | dopaminium(1+) [extracellular space] ⇌ dopaminium(1+) [periplasm] | several | - | BDJGFDGB_02419 or BDJGFDGB_03133 or BDJGFDGB_03626 or BDJGFDGB_04749 | -
4-hydroxyphenylacetaldehyde transport via diffusion (extracellular to periplasm) | (4-hydroxyphenyl)acetaldehyde [extracellular space] ⇌ (4-hydroxyphenyl)acetaldehyde [periplasm] | several | - | BDJGFDGB_02419 or BDJGFDGB_03133 or BDJGFDGB_03626 or BDJGFDGB_04749 | -
spermidine transport via diffusion (extracellular to periplasm) | spermidine(3+) [extracellular space] ⇌ spermidine(3+) [periplasm] | several | - | BDJGFDGB_04749 or BDJGFDGB_02419 or BDJGFDGB_03133 or BDJGFDGB_03626 | -
ethanolamine transport via diffusion (extracellular) | ethanolaminium(1+) [extracellular space] ⇌ ethanolaminium(1+) [periplasm] | several | - | BDJGFDGB_02419 or BDJGFDGB_03133 or BDJGFDGB_03626 or BDJGFDGB_04749 | -
glycerophosphserine transport via diffusion (extracellular to periplasm) | sn-glycero-3-phosphoserine(1-) [extracellular space] ⇌ sn-glycero-3-phosphoserine(1-) [periplasm] | several | - | BDJGFDGB_02419 or BDJGFDGB_03133 or BDJGFDGB_03626 or BDJGFDGB_04749 | -
succinate transport via diffusion (extracellular to periplasm) | succinate(2-) [extracellular space] ⇌ succinate(2-) [periplasm] | several | - | BDJGFDGB_02419 or BDJGFDGB_03133 or BDJGFDGB_03626 or BDJGFDGB_04749 | -
sucrose transport transport via diffusion (extracellular to periplasm) | sucrose [extracellular space] ⇌ sucrose [periplasm] | several | - | BDJGFDGB_02419 or BDJGFDGB_03133 or BDJGFDGB_03626 or BDJGFDGB_04749 | -
Glycerol-2-phosphate transport via diffusion (extracellular to periplasm) | glycerol 2-phosphate(2-) [extracellular space] ⇌ glycerol 2-phosphate(2-) [periplasm] | several | - | BDJGFDGB_02419 or BDJGFDGB_03133 or BDJGFDGB_03626 or BDJGFDGB_04749 | -
phospho-L-serine transport via diffusion (extracellular to periplasm) | O-phosphonato-L-serine(2-) [extracellular space] ⇌ O-phosphonato-L-serine(2-) [periplasm] | several | - | BDJGFDGB_02419 or BDJGFDGB_03133 or BDJGFDGB_03626 or BDJGFDGB_04749 | -
Tartrate transport via diffusion (extracellular to periplasm) | L-tartrate(2-) [extracellular space] ⇌ L-tartrate(2-) [periplasm] | several | - | BDJGFDGB_02419 or BDJGFDGB_03133 or BDJGFDGB_03626 or BDJGFDGB_04749 | -
Ribose 5-phosphate transport via diffusion (extracellular to periplasm) | D-ribofuranose 5-phosphate(2-) [extracellular space] ⇌ D-ribofuranose 5-phosphate(2-) [periplasm] | several | - | BDJGFDGB_02419 or BDJGFDGB_03133 or BDJGFDGB_03626 or BDJGFDGB_04749 | -
phospho-L-threonine transport via diffusion (extracellular to periplasm) | O-phosphonato-L-threonine(2-) [extracellular space] ⇌ O-phosphonato-L-threonine(2-) [periplasm] | several | - | BDJGFDGB_02419 or BDJGFDGB_03133 or BDJGFDGB_03626 or BDJGFDGB_04749 | -
phopho-L-tyrosine transport via diffusion (extracellular to periplasm) | O(4)-phosphonatotyrosine(2-) [extracellular space] ⇌ O(4)-phosphonatotyrosine(2-) [periplasm] | several | - | BDJGFDGB_02419 or BDJGFDGB_03133 or BDJGFDGB_03626 or BDJGFDGB_04749 | -
taurine transport via diffusion (extracellular to periplasm) | taurine [extracellular space] ⇌ taurine [periplasm] | several | - | BDJGFDGB_02419 or BDJGFDGB_03133 or BDJGFDGB_03626 or BDJGFDGB_04749 | -
L-threonine transport via diffusion (extracellular to periplasm) | L-threonine zwitterion [extracellular space] ⇌ L-threonine zwitterion [periplasm] | several | - | BDJGFDGB_02419 or BDJGFDGB_03133 or BDJGFDGB_03626 or BDJGFDGB_04749 | -
thymidine transport via diffusion (extracellular to periplasm) | thymidine [extracellular space] ⇌ thymidine [periplasm] | several | - | BDJGFDGB_02419 or BDJGFDGB_03133 or BDJGFDGB_03626 or BDJGFDGB_04749 | -
citrate transport via diffusion (extracellular to periplasm) | citrate(3-) [extracellular space] ⇌ citrate(3-) [periplasm] | several | - | BDJGFDGB_02419 or BDJGFDGB_03133 or BDJGFDGB_03626 or BDJGFDGB_04749 | -

Subsystem: Transport, Outer Membrane Porin